One subsystem of AGORA 1.03 Providencia rustigianii DSM 4541, a genome-scale metabolic model of Providencia rustigianii DSM 4541: 13 reactions and 26 genes.

reaction | equation | compartment | EC | gene rule | PMID
adenylsuccinate lyase | N6-(1,2-Dicarboxyethyl)-AMP <-> AMP + Fumarate | cytosol | 4.3.2.2 | 500637.6.peg.1848 or 500637.6.peg.4648 or 500637.6.peg.5700 or 500637.6.peg.784 | -
adenylosuccinate lyase | (S)-2-[5-Amino-1-(5-phospho-D-ribosyl)imidazole-4-carboxamido]succinate <-> 5-Amino-1-(5-Phospho-D-ribosyl)imidazole-4-carboxamide + Fumarate | cytosol | 4.3.2.2 | 500637.6.peg.1848 or 500637.6.peg.4648 or 500637.6.peg.5700 or 500637.6.peg.784 | -
Phosphoribosylaminoimidazolecarboxamide Formyltransferase | 10-Formyltetrahydrofolate + 5-Amino-1-(5-Phospho-D-ribosyl)imidazole-4-carboxamide <-> 5-Formamido-1-(5-phospho-D-ribosyl)imidazole-4-carboxamide + 5,6,7,8-Tetrahydrofolate | cytosol | 2.1.2.3 | 500637.6.peg.1442 or 500637.6.peg.4913 | -
IMP Cyclohydrolase | H2O + IMP <-> 5-Formamido-1-(5-phospho-D-ribosyl)imidazole-4-carboxamide | cytosol | 2.1.2.3, 3.5.4.10 | 500637.6.peg.1442 or 500637.6.peg.4913 | -
Glutamine Phosphoribosyldiphosphate Amidotransferase | L-glutamine + H2O + 5-Phospho-alpha-D-ribose 1-diphosphate -> L-glutamate(1-) + Diphosphate + 5-Phospho-beta-D-ribosylamine | cytosol | 2.4.2.14 | 500637.6.peg.1675 or 500637.6.peg.5859 | -
phosphoribosylglycinamide synthetase | ATP + Glycine + 5-Phospho-beta-D-ribosylamine -> ADP + N1-(5-Phospho-D-ribosyl)glycinamide + H+ + phosphate | cytosol | - | 500637.6.peg.1441 or 500637.6.peg.4914 | -
phosphoribosylglycinamide formyltransferase, irreversible | 10-Formyltetrahydrofolate + N1-(5-Phospho-D-ribosyl)glycinamide -> N2-Formyl-N1-(5-phospho-D-ribosyl)glycinamide + H+ + 5,6,7,8-Tetrahydrofolate | cytosol | - | 500637.6.peg.1589 or 500637.6.peg.1893 or 500637.6.peg.5658 or 500637.6.peg.6405 | -
Phosphoribosylformylglycinamidine Synthase | ATP + N2-Formyl-N1-(5-phospho-D-ribosyl)glycinamide + L-glutamine + H2O -> ADP + 2-(Formamido)-N1-(5-phospho-D-ribosyl)acetamidine + L-glutamate(1-) + H+ + phosphate | cytosol | 6.3.5.3 | 500637.6.peg.2406 or 500637.6.peg.5958 | -
phosphoribosylaminoimidazole synthase | ATP + 2-(Formamido)-N1-(5-phospho-D-ribosyl)acetamidine -> ADP + 5-amino-1-(5-phospho-D-ribosyl)imidazole + 2 H+ + phosphate | cytosol | 6.3.3.1 | 500637.6.peg.1894 or 500637.6.peg.5657 | -
Phosphoribosylaminoimidazole carboxylase | 5-amino-1-(5-phospho-D-ribosyl)imidazole + ATP + Bicarbonate -> 5-amino-1-(5-phospho-D-ribosyl)imidazole-4-carboxylate + ADP + H+ + phosphate | cytosol | - | (500637.6.peg.2050 and 500637.6.peg.2051) or (500637.6.peg.6315 and 500637.6.peg.6316) | -
phosphoribosylaminoimidazolesuccinocarboxamide synthase | 5-amino-1-(5-phospho-D-ribosyl)imidazole-4-carboxylate + L-aspartate(1-) + ATP -> (S)-2-[5-Amino-1-(5-phospho-D-ribosyl)imidazole-4-carboxamido]succinate + ADP + H+ + phosphate | cytosol | 6.3.2.6 | 500637.6.peg.1906 or 500637.6.peg.5645 | -
GAR transformylase-T | ATP + Formate + N1-(5-Phospho-D-ribosyl)glycinamide -> ADP + N2-Formyl-N1-(5-phospho-D-ribosyl)glycinamide + H+ + phosphate | cytosol | 2.1.2, 2.1.2.- | 500637.6.peg.1589 or 500637.6.peg.6405 | -
Insosine Kinase | ATP + Inosine -> ADP + H+ + IMP | cytosol | 2.7.1.73 | 500637.6.peg.2025 or 500637.6.peg.6341 | -

Subsystem: Purine synthesis